Lactobacillus reuteri strain CSF8 (Tjmoutinho/Lactobacillus): alpha-Linolenic acid metabolism
Organism: Limosilactobacillus reuteri
3 reactions and 1 gene.
The model file names no subsystems; reactions are grouped by the subsystem or pathway that their identifiers have in BiGG, VMH, KEGG or MetaCyc, so a group may be only a fragment of its pathway.

1. rxn07680, EC 1.1.1.211, 1.1.1.35
   NAD + 3-Hydroxy-OPC8-CoA <-> NADH + H+ + 3-Oxo-OPC8-CoA  (cytosol)
   Genes: 1598_._289_._peg_._111

2. rxn07688, EC 1.1.1.211, 1.1.1.35
   NAD + 3-Hydroxy-OPC4-CoA <-> NADH + H+ + 3-Oxo-OPC4-CoA  (cytosol)
   Genes: 1598_._289_._peg_._111

3. rxn07684, EC 1.1.1.211, 1.1.1.35
   NAD + 3-Hydroxy-OPC6-CoA <-> NADH + H+ + 3-Oxo-OPC6-CoA  (cytosol)
   Genes: 1598_._289_._peg_._111